One subsystem of AGORA2 Salmonella enterica subsp enterica serovar Hartford str 06 0676, a genome-scale metabolic model of Salmonella enterica subsp enterica serovar Hartford str 06 0676, version 2.01: 16 reactions and 36 genes.

reaction | equation | compartment | EC | gene rule | PMID
S Propane 1 2 diol dehydratase | (S)-propane-1,2-diol => Water + Propanal | cytosol | 4.2.1.28 | (B387_RS0111465 or WP_001256896.1) or (B387_RS0111475 or WP_001090603.1) or (WP_000405049.1 or B387_RS0111470) | -
2-Hydroxybutyrate:NAD+ Oxidoreductase | 2-Hydroxybutyrate + Nicotinamide adenine dinucleotide <=> 2-Oxobutanoate + proton + Nicotinamide adenine dinucleotide - reduced | cytosol | 1.1.1.27 | B387_RS0116195 | -
2-Oxobutanoate formate lyase | 2-Oxobutanoate + Coenzyme A => Formate + Propanoyl-CoA | cytosol | 2.3.1.54 | (B387_RS0109060 or B387_RS0123520 or B387_RS0115060 or B387_RS0109535) or B387_RS0115060 | -
2-Methylcitrate Synthase | Water + Oxaloacetate + Propanoyl-CoA => 2-methylcitrate(3-) + Coenzyme A + proton | cytosol | 2.3.3.5 | (WP_000132745.1 or B387_RS0104955) or B387_RS0102705 | -
2-methylcitrate dehydratase | 2-methylcitrate(3-) => (Z)-but-2-ene-1,2,3-tricarboxylate + Water | cytosol | 4.2.1.79 | B387_RS0104960 or WP_001272698.1 | -
2-methylisocitrate dehydratase | (Z)-but-2-ene-1,2,3-tricarboxylate + Water => (2S,3R)-3-hydroxybutane-1,2,3-tricarboxylate | cytosol | 4.2.1.99 | - | -
methylisocitrate lyase | (2S,3R)-3-hydroxybutane-1,2,3-tricarboxylate <=> Pyruvate + Succinate | cytosol | 4.1.3.30 | B387_RS0104950 | -
Malonyl CoA pyruvate carboxytransferase | Malonyl-CoA + Pyruvate <=> Acetyl-CoA + Oxaloacetate | cytosol | - | B387_RS0104075 | -
S 2 Methyl 3 oxopropanoyl CoA pyruvate carboxyltransferase | (S)-methylmalonyl-CoA(5-) + Pyruvate <=> Oxaloacetate + Propanoyl-CoA | cytosol | - | B387_RS0104075 | -
Phosphate acetyltransferase | hydrogenphosphate + Propanoyl-CoA => Coenzyme A + Propanoyl phosphate | cytosol | 2.3.1.8 | B387_RS0106320 or WP_000086692.1 | -
Propionate kinase | ADP + Propanoyl phosphate <=> ATP + Propionate | cytosol | 2.7.2.1 | (WP_000095689.1 or B387_RS0115055 or B387_RS0106315) or (WP_000120653.1 or WP_001001860.1 or B387_RS0115055) or B387_RS0111550 or (WP_001001860.1 or B387_RS0115055 or WP_000120653.1) | -
Acetate Coenzyme A Ligase (ADP-Forming) | ATP + Coenzyme A + Propionate => ADP + hydrogenphosphate + Propanoyl-CoA | cytosol | 6.2.1.13 | (B387_RS0103195 or WP_000083877.1) and (WP_000010201.1 or B387_RS0104965) | -
Acetyl Coenzyme A Synthase (Propionate) | ATP + Coenzyme A + Propionate => AMP + Propanoyl-CoA + Diphosphate | cytosol | 6.2.1.17 | WP_000010201.1 or B387_RS0104965 | -
3-Hydroxypropionate Dehydrogenase | 3-hydroxypropionate + Nicotinamide adenine dinucleotide <=> proton + 3-oxopropanoate + Nicotinamide adenine dinucleotide - reduced | cytosol | 1.1.1.59 | B387_RS0100270 | -
3-Oxopropanoate:NADP+ oxidoreductase (decarboxylating, CoA-acetylating) | Coenzyme A + 3-oxopropanoate + Nicotinamide adenine dinucleotide phosphate <=> proton + Malonyl-CoA + Nicotinamide adenine dinucleotide phosphate - reduced | cytosol | - | WP_000799940.1 or WP_001289140.1 or B387_RS0107915 | -
Acetoacetyl Coenzyme A:Acetate Coa-Transferase | Acetoacetate + ATP + Coenzyme A => Acetoacetyl-CoA + AMP + Diphosphate | cytosol | 6.2.1.16 | unknown gene and (WP_000758418.1 or B387_RS0119510) | -

Subsystem: Propanoate metabolism